EMBL GEMs Vibrio parahaemolyticus RIMD 2210633: Transport, Outer Membrane
Organism: Vibrio parahaemolyticus RIMD 2210633
40 reactions and 18 genes.
The model file names no subsystems; reactions are grouped by the subsystem or pathway that their identifiers have in BiGG, VMH, KEGG or MetaCyc, so a group may be only a fragment of its pathway.

1. 1,4-alpha-D-glucan transport via diffusion (extracellular to periplasm) irreversible (14GLUCANtexi), EC 2.4.1.161
   1,4-alpha-D-glucan [extracellular space] → 1,4-alpha-D-glucan [periplasm]
   Genes: NP_801154.1

2. 3,4DHBZt2 (3_4DHBZt2)
   3,4-Dihydroxybenzoate [extracellular space] ⇌ 3,4-Dihydroxybenzoate [periplasm]
   Genes: NP_798140.1

3. Adenosine transport via diffusion (extracellular to periplasm) (ADNtex)
   Adenosine [extracellular space] ⇌ Adenosine [periplasm]
   Genes: NP_798741.1

4. Arsenate transporter (extracellular to periplasm) (ASO4tex)
   Arsenate [extracellular space] ⇌ Arsenate [periplasm]
   Genes: NP_797646.1 or NP_798490.1

5. Butanol transport via diffusion (extracellular to periplasm) (BTOHtex)
   Butanol [extracellular space] ⇌ Butanol [periplasm]
   Genes: NP_797646.1 or NP_798490.1

6. Chloramphenicol transport via TolC system (CMtpp)
   Chloramphenicol [periplasm] + H+ [periplasm] → H+ [cytosol] + Chloramphenicol [extracellular space]
   Genes: NP_796804.1 and NP_797470.1 and NP_797471.1

7. Deoxyadenosine transport via diffusion (extracellular to periplasm) (DADNtex)
   Deoxyadenosine [extracellular space] ⇌ Deoxyadenosine [periplasm]
   Genes: NP_798741.1

8. Deoxycytidine transport via diffusion (extracellular to periplasm) (DCYTtex)
   Deoxycytidine [extracellular space] ⇌ Deoxycytidine [periplasm]
   Genes: NP_798741.1

9. Fatty acid (dodecanoate) transport via facilitated irreversible diffusion (extracellular to periplasm) (DDCAtexi)
   Dodecanoate (n-C12:0) [extracellular space] → Dodecanoate (n-C12:0) [periplasm]
   Genes: NP_798591.1 or NP_798592.1 or NP_800370.1

10. Doxorubicin transport via TolC system (DOXRBCNtpp)
   Doxorubicin [periplasm] + H+ [periplasm] → H+ [cytosol] + Doxorubicin [extracellular space]
   Genes: NP_796804.1 and NP_797470.1 and NP_797471.1

11. Deoxyuridine transport via diffusion (extracellular to periplasm) (DURItex)
   Deoxyuridine [extracellular space] ⇌ Deoxyuridine [periplasm]
   Genes: NP_798741.1

12. Fe-enterobactin transport via ton system (extracellular) (FEENTERtonex)
   Fe-enterobactin [extracellular space] + H+ [periplasm] → H+ [cytosol] + Fe-enterobactin [periplasm]
   Genes: NP_797436.1 and NP_797437.1 and NP_799665.1

13. Fusidic acid transport via TolC system (FUSAtpp)
   Fusidic acid [periplasm] + H+ [periplasm] → H+ [cytosol] + Fusidic acid [extracellular space]
   Genes: NP_796804.1 and NP_797470.1 and NP_797471.1

14. Guanine transport via diffusion (extracellular to periplasm) (GUAtex)
   Guanine [extracellular space] ⇌ Guanine [periplasm]
   Genes: NP_797646.1 or NP_798490.1 or NP_798741.1

15. Bicarbonate transport via diffusion (extracellular to periplasm) (HCO3tex)
   Bicarbonate [extracellular space] ⇌ Bicarbonate [periplasm]

16. Hexadecanoate transport via facilitated irreversible diffusion (extracellular to periplasm) (HDCAtexi)
   Hexadecanoate (n-C16:0) [extracellular space] → Hexadecanoate (n-C16:0) [periplasm]
   Genes: NP_798591.1 or NP_798592.1 or NP_800370.1

17. Hexadecenoate transport via facilitated irreversible diffusion (extracellular to periplasm) (HDCEAtexi)
   Hexadecenoate (n-C16:1) [extracellular space] → Hexadecenoate (n-C16:1) [periplasm]
   Genes: NP_798591.1 or NP_798592.1 or NP_800370.1

18. 4-hydroxyphenylacetate transport via diffusion (extracellular to periplasm) (HPAtex)
   4-Hydroxyphenylacetate [extracellular space] ⇌ 4-Hydroxyphenylacetate [periplasm]
   Genes: NP_798846.1 or NP_800036.1 or NP_801255.1

19. Isobutyrate transport via diffusion (extracellular to periplasm) (IBTtex)
   Isobutyrate [extracellular space] ⇌ Isobutyrate [periplasm]
   Genes: NP_797646.1 or NP_798490.1

20. Inosine transport via diffusion (extracellular to periplasm) (INStex)
   Inosine [extracellular space] ⇌ Inosine [periplasm]
   Genes: NP_798741.1

21. Maltohexaose transport via diffusion (extracellular to periplasm) irreversible (MALTHXtexi)
   Maltohexaose [extracellular space] → Maltohexaose [periplasm]
   Genes: NP_801154.1

22. MaltopentaoseMaltotriose transport via diffusion (extracellular to periplasm) irreversible (MALTPTtexi)
   Maltopentaose [extracellular space] → Maltopentaose [periplasm]
   Genes: NP_801154.1

23. MaltoseMaltotriose transport via diffusion (extracellular to periplasm) irreversible (MALTtexi)
   Maltose [extracellular space] → Maltose [periplasm]
   Genes: NP_801154.1

24. Maltotriose transport via diffusion (extracellular to periplasm) irreversible (MALTTRtexi)
   Maltotriose [extracellular space] → Maltotriose [periplasm]
   Genes: NP_801154.1

25. MaltotetraoseMaltotriose transport via diffusion (extracellular to periplasm) irreversible (MALTTTRtexi)
   Maltotetraose [extracellular space] → Maltotetraose [periplasm]
   Genes: NP_801154.1

26. Minocycline transport via TolC system (MINCYCtpp)
   H+ [periplasm] + Minocycline [periplasm] → H+ [cytosol] + Minocycline [extracellular space]
   Genes: NP_796804.1 and NP_797470.1 and NP_797471.1

27. Nitrogen exchange, diffusion (extra-organism to periplasm) (N2tex)
   Nitrogen [extracellular space] ⇌ Nitrogen [periplasm]
   Genes: NP_797646.1 or NP_798490.1

28. Octadecanoate transport via facilitated irreversible diffusion (extracellular to periplasm) (OCDCAtexi)
   Octadecanoate (n-C18:0) [extracellular space] → Octadecanoate (n-C18:0) [periplasm]
   Genes: NP_798591.1 or NP_798592.1 or NP_800370.1

29. Octadecenoate (n-C18:1) transport via facilitated irreversible diffusion (extracellular to periplasm) (OCDCEAtexi)
   Octadecenoate (n-C18:1) [extracellular space] → Octadecenoate (n-C18:1) [periplasm]
   Genes: NP_798591.1 or NP_798592.1 or NP_800370.1

30. Oxalate:Formate antiporter (extracellular to periplasm) (OXFOtex)
   Oxalate [extracellular space] ⇌ Oxalate [periplasm]
   Genes: NP_797646.1 or NP_798490.1

31. Salmochelin S4 Fe III transport via ton system extracellular (SALCHS4FEtonex)
   H+ [periplasm] + Salmochelin-S4-Fe-III [extracellular space] → H+ [cytosol] + Salmochelin-S4-Fe-III [periplasm]
   Genes: NP_797436.1 and NP_797437.1 and NP_798981.1 and NP_799665.1

32. Toluene  outer membrane porin transport (TOLtex)
   Toluene [extracellular space] ⇌ Toluene [periplasm]
   Genes: NP_797646.1 or NP_798490.1

33. Tetradecanoate transport via facilitated irreversible diffusion (extracellular to periplasm) (TTDCAtexi)
   Tetradecanoate (n-C14:0) [extracellular space] → Tetradecanoate (n-C14:0) [periplasm]
   Genes: NP_798591.1 or NP_798592.1 or NP_800370.1

34. Tetradecenoate transport via facilitated irreversible diffusion (extracellular to periplasm) (TTDCEAtexi)
   Tetradecenoate (n-C14:1) [extracellular space] → Tetradecenoate (n-C14:1) [periplasm]
   Genes: NP_798591.1 or NP_798592.1 or NP_800370.1

35. Tetracycline transport via TolC system (TTRCYCtpp)
   H+ [periplasm] + Tetracycline [periplasm] → H+ [cytosol] + Tetracycline [extracellular space]
   Genes: NP_796804.1 and NP_797470.1 and NP_797471.1

36. Uridine transport via diffusion (extracellular to periplasm) (URItex)
   Uridine [extracellular space] ⇌ Uridine [periplasm]
   Genes: NP_798741.1

37. Novobiocin transport via diffusion (extracellular to periplasm) (NOVBCNtex)
   Novobiocin [extracellular space] ⇌ Novobiocin [periplasm]
   Genes: none (spontaneous)

38. Novobiocin transport via TolC system (NOVBCNtpp)
   H+ [periplasm] + Novobiocin [periplasm] → H+ [cytosol] + Novobiocin [extracellular space]
   Genes: NP_796804.1 and NP_797470.1 and NP_797471.1

39. Rifampin transport via diffusion (extracellular to periplasm) (RFAMPtex)
   Rifampin [extracellular space] ⇌ Rifampin [periplasm]
   Genes: none (spontaneous)

40. Rifampin transport via TolC system (RFAMPtpp)
   H+ [periplasm] + Rifampin [periplasm] → H+ [cytosol] + Rifampin [extracellular space]
   Genes: NP_796804.1 and NP_797470.1 and NP_797471.1